mannitol cycle in Stanieria cyanosphaera
Subsystem of Stanieria-Cyanosphaera (paromita98/RECONSTRUCTION-OF-GENOME-SCALE-METABOLIC-MODEL), a genome-scale metabolic model of Stanieria cyanosphaera. It holds 4 reactions.

1. ATP:D-fructose 6-phosphotransferase, EC 2.7.1.4
   ATP + D-Fructose -> H+ + ADP + D-fructose-6-phosphate  (cytosol)
   KEGG R00760; MetaNetX MNXR106668

2. ATP:D-fructose 6-phosphotransferase, EC 2.7.1.4
   ATP + D-Fructose -> H+ + ADP + 6-O-phosphonato-beta-D-fructofuranose  (cytosol)

3. D-Mannitol-1-phosphate:NAD+ 5-oxidoreductase, EC 1.1.1.140
   NAD + D-mannitol-1-phosphate <-> H+ + NADH + 6-O-phosphonato-beta-D-fructofuranose  (cytosol)

4. ATP:D-fructose 6-phosphotransferase, EC 2.7.1.4
   ATP + FRUCTOSE -> H+ + ADP + 6-O-phosphonato-beta-D-fructofuranose  (cytosol)